One subsystem of AGORA2 Gordonia terrae C 6, a genome-scale metabolic model of Gordonia terrae C 6, version 2.01: 12 reactions and 14 genes.
Reactions are grouped by the subsystem they have in other AGORA2 strains.

1. 5aizc decarboxylase, EC 4.1.1.21
   5-amino-1-(5-phospho-D-ribosyl)imidazole-4-carboxylate + H+ → 5-amino-1-(5-phospho-D-ribosyl)imidazole + CO2  (cytoplasm)
   Genes: (g.31992.CDS.2147 and g.31992.CDS.2355) or g.31992.CDS.2355 or g.31992.CDS.2147

2. Adenosine Deaminase, EC 3.5.4.4
   Adenosine + H2O + H+ → Inosine + Ammonium  (cytoplasm)
   Genes: g.31992.CDS.1837

3. Purine-Nucleoside Phosphorylase (Inosine), EC 2.4.2.1, 2.4.2.15
   Inosine + phosphate ⇌ Hypoxanthine + alpha-D-Ribose 1-phosphate  (cytoplasm)
   Genes: g.31992.CDS.1797

4. Purine-Nucleoside Phosphorylase (Deoxyinosine), EC 2.4.2.1, 2.4.2.4
   Deoxyinosine + phosphate ⇌ 2-Deoxy-D-ribose 1-phosphate + Hypoxanthine  (cytoplasm)
   Genes: g.31992.CDS.1797

5. Purine-Nucleoside Phosphorylase (Deoxyadenosine), EC 2.4.2.1
   2-deoxyadenosine + phosphate ⇌ 2-Deoxy-D-ribose 1-phosphate + Adenine  (cytoplasm)
   Genes: g.31992.CDS.1797

6. Purine-Nucleoside Phosphorylase (Deoxyguanosine), EC 2.4.2.1, 2.4.2.4
   Deoxyguanosine + phosphate ⇌ 2-Deoxy-D-ribose 1-phosphate + Guanine  (cytoplasm)
   Genes: g.31992.CDS.1797

7. Guanine Deaminase, EC 3.5.4.3
   Guanine + H2O + H+ → Ammonium + Xanthine  (cytoplasm)
   Genes: g.31992.CDS.2394 or g.31992.CDS.1474 or g.31992.CDS.1837

8. Xanthine phosphoribosyltransferase, reversible, EC 2.4.2.22, 2.4.2.8
   Diphosphate + Xanthosine 5-phosphate ⇌ 5-Phospho-alpha-D-ribose 1-diphosphate + Xanthine  (cytoplasm)
   Genes: g.31992.CDS.121 or g.31992.CDS.1325

9. Xanthine:NAD+ Oxidoreductase, EC 1.17.1.4
   H2O + NAD+ + Xanthine → H+ + NADH + Urate  (cytoplasm)
   Genes: g.31992.CDS.1569 or (g.31992.CDS.1515 and g.31992.CDS.1142)

10. Purine-Nucleoside Phosphorylase (Guanosine), EC 2.4.2.1, 2.4.2.15
   Guanosine + phosphate ⇌ Guanine + alpha-D-Ribose 1-phosphate  (cytoplasm)
   Genes: g.31992.CDS.1797

11. adenosine hydrolase, EC 3.2.2.8
   Adenosine + H2O → Adenine + D-ribose  (cytoplasm)
   Genes: g.31992.CDS.369 or g.31992.CDS.1946

12. allantoinase, EC 3.5.2.5
   Allantoin + H2O → allantoate + H+  (cytoplasm)
   Genes: g.31992.CDS.3333

Genes: g.31992.CDS.2147, g.31992.CDS.2355, g.31992.CDS.1837, g.31992.CDS.369, g.31992.CDS.1946, g.31992.CDS.3333, g.31992.CDS.2394, g.31992.CDS.1474, g.31992.CDS.1797, g.31992.CDS.121, g.31992.CDS.1325, g.31992.CDS.1569, g.31992.CDS.1515, g.31992.CDS.1142

Subsystem: Purine catabolism